One subsystem of Lactobacillus reuteri strain CECT8605 (Tjmoutinho/Lactobacillus), a genome-scale metabolic model of Limosilactobacillus reuteri: 7 reactions and 4 genes.
The model file names no subsystems; reactions are grouped by the subsystem or pathway that their identifiers have in BiGG, VMH, KEGG or MetaCyc, so a group may be only a fragment of its pathway.

1. N6-Acetyl-LL-2,6-diaminoheptanedioate amidohydrolase, EC 3.5.1.47
   H2O + N-acetyl-LL-2,6-diaminopimelate <-> Acetate + LL-2,6-Diaminopimelate  (cytosol)
   Genes: 1598_._288_._peg_._747

2. LL-2,6-Diaminoheptanedioate 2-epimerase, EC 5.1.1.7
   LL-2,6-Diaminopimelate <-> meso-2,6-Diaminopimelate  (cytosol)
   Genes: 1598_._288_._peg_._743

3. meso-2,6-diaminoheptanedioate carboxy-lyase (L-lysine-forming), EC 4.1.1.20
   H+ + meso-2,6-Diaminopimelate <-> CO2 + L-Lysine  (cytosol)
   Genes: 1598_._288_._peg_._745

4. UDP-N-acetylmuramoyl-L-alanyl-D-glutamate:(L)-meso-2,6-diaminoheptanedioate gamma-ligase (ADP-forming), EC 6.3.2.13
   ATP + meso-2,6-Diaminopimelate + UDP-N-acetylmuramoyl-L-alanyl-D-glutamate -> ADP + Phosphate + H+ + UDP-N-acetylmuramoyl-L-alanyl-D-gamma-glutamyl-meso-2-6-diaminopimelate  (cytosol)

5. UDP-N-acetylmuramoyl-L-alanyl-D-glutamyl-meso-2,6-diaminoheptanedioate:D-alanyl-D-alanine ligase(ADP-forming), EC 6.3.2.10, 6.3.2.15
   ATP + Ala-Ala + UDP-N-acetylmuramoyl-L-alanyl-D-gamma-glutamyl-meso-2-6-diaminopimelate -> ADP + Phosphate + H+ + UDP-N-acetylmuramoyl-L-alanyl-D-glutamyl-6-carboxy-L-lysyl-D-alanyl- D-alanine  (cytosol)

6. rxn03012, EC 3.5.99.-
   L-2-Amino-6-oxopimelate -> H2O + H+ + tetrahydrodipicolinate  (cytosol)

7. Acetyl-CoA:L-2,3,4,5-tetrahydrodipicolinate N2-acetyltransferase, EC 2.3.1.89
   H2O + Acetyl-CoA + tetrahydrodipicolinate <-> CoA + L-2-Acetamido-6-oxopimelate  (cytosol)
   Genes: 1598_._288_._peg_._746

Subsystem: Lysine biosynthesis